Path2Models BMID000000141920: Biosynthesis of ansamycins
Organism: Salmonella typhimurium (strain 14028s / SGSC 2262)
1 reaction and 4 genes.
The model assigns no subsystems; reactions are grouped by the KEGG pathway of their KEGG reaction, so a group may be only a fragment of its pathway. Arrows are two-way because the pipeline did not curate directions.

1. sedoheptulose-7-phosphate:D-glyceraldehyde-3-phosphate glycolaldehydetransferase (MNXR60191_i), EC 2.2.1.-, 2.2.1.1
   sedoheptulose 7-phosphate(2-) + 1-deoxy-1-imino-D-erythrose 4-phosphate <=> 3-amino-3-deoxy-D-fructose 6-phosphate + D-ribose 5-phosphate  (intracellular)
   Genes: STM14_2885 or STM14_2886 or STM14_3034 or STM14_3717

Genes: STM14_2885, STM14_2886, STM14_3034, STM14_3717